638617.0 (lanl/friendlyNets): Phenylalanine metabolism
Organism: Bifidobacterium bohemicum
3 reactions and 9 genes.
The model file names no subsystems; reactions are grouped by the subsystem or pathway that their identifiers have in BiGG, VMH, KEGG or MetaCyc, so a group may be only a fragment of its pathway.

1. acetaldehyde:NAD+ oxidoreductase (CoA-acetylating) (rxn00171_c0), EC 1.2.1.10
   Acetaldehyde + NAD + CoA ⇌ NADH + Acetyl-CoA + H+  (cytosol)
   Genes: SCB77200.1 or SCB95958.1 or SCC06179.1 or SCC15549.1 or SCB95958.1

2. (S)-3-hydroxyacyl-CoA:NAD+ oxidoreductase (rxn04750_c0), EC 1.1.1.157, 1.1.1.35
   (3S)-3-Hydroxyadipyl-CoA + NAD + 4 H+ ⇌ 3-Oxoadipyl-CoA + NADH  (cytosol)
   Genes: SCB91342.1

3. L-Phenylalanine:2-oxoglutarate aminotransferase (rxn00493_c0), EC 2.6.1.1, 2.6.1.5, 2.6.1.57
   2-Oxoglutarate + L-Phenylalanine ⇌ L-Glutamate + Phenylpyruvate  (cytosol)
   Genes: SCB93419.1 or SCB81387.1 or SCB75530.1 or SCB95188.1